One subsystem of PC (cumbof/muODE), a genome-scale metabolic model of an organism or community that the file does not name: 13 reactions and 2 genes.

1. Ribulose Phosphate 3 Epimerase, EC 5.1.3.1
   L-ribulose-5-phosphate <-> L-Xylulose 5-phosphate  (cytosol)
   Genes: CP102288_1_366

2. D-ribose-5-phosphate aldose-ketose-isomerase, EC 5.3.1.6
   ribose-5-phosphate <-> D-Ribulose5-phosphate  (cytosol)

3. D-Ribulose-5-phosphate 3-epimerase, EC 5.1.3.1
   D-Ribulose5-phosphate <-> D-Xylulose5-phosphate  (cytosol)
   Genes: CP102288_1_366

4. D-Fructose 6-phosphate:D-glyceraldehyde-3-phosphate glycolaldehyde transferase, EC 2.2.1.1
   D-fructose-6-phosphate + Glyceraldehyde3-phosphate <-> D-Xylulose5-phosphate + D-Erythrose4-phosphate  (cytosol)
   Genes: CP102288_1_705

5. Sedoheptulose-7-phosphate:D-glyceraldehyde-3-phosphate glycolaldehyde transferase, EC 2.2.1.1
   Glyceraldehyde3-phosphate + Sedoheptulose7-phosphate <-> ribose-5-phosphate + D-Xylulose5-phosphate  (cytosol)
   Genes: CP102288_1_705

6. sedoheptulose-7-phosphate:D-glyceraldehyde-3-phosphate glycolaldehydetransferase, EC 2.2.1.1
   ribose-5-phosphate + Aminofructose 6-phosphate <-> Sedoheptulose7-phosphate + Iminoerythrose 4-phosphate  (cytosol)
   Genes: CP102288_1_705

7. D-Sedoheptulose-7-phosphate:thiamin diphosphate glycolaldehydetransferase, EC 2.2.1.1
   TPP + Sedoheptulose7-phosphate <-> ribose-5-phosphate + 2-(1,2-Dihydroxyethyl)-TPP  (cytosol)
   Genes: CP102288_1_705

8. D-xylulose-5-phosphate:thiamin diphosphate glycolaldehydetransferase, EC 2.2.1.1
   TPP + D-Xylulose5-phosphate <-> Glyceraldehyde3-phosphate + 2-(1,2-Dihydroxyethyl)-TPP  (cytosol)
   Genes: CP102288_1_705

9. Sedoheptulose-7-phosphate:D-glyceraldehyde-3-phosphate glycolaldehyde transferase, EC 2.2.1.1
   Glyceraldehyde3-phosphate + Sedoheptulose7-phosphate <-> D-Xylulose5-phosphate + alpha-D-Ribose 5-phosphate  (cytosol)
   Genes: CP102288_1_705

10. beta-D-Fructose 6-phosphate:D-glyceraldehyde-3-phosphate glycolaldehyde transferase, EC 2.2.1.1
   Glyceraldehyde3-phosphate + 6-O-phosphonato-beta-D-fructofuranose <-> D-Xylulose5-phosphate + D-Erythrose4-phosphate  (cytosol)
   Genes: CP102288_1_705

11. D-ribose-5-phosphate aldose-ketose-isomerase, EC 5.3.1.6
   alpha-D-Ribose 5-phosphate <-> D-Ribulose5-phosphate  (cytosol)

12. sedoheptulose-7-phosphate:D-glyceraldehyde-3-phosphate glycolaldehydetransferase, EC 2.2.1.1
   Aminofructose 6-phosphate + alpha-D-Ribose 5-phosphate <-> Sedoheptulose7-phosphate + Iminoerythrose 4-phosphate  (cytosol)
   Genes: CP102288_1_705

13. D-Sedoheptulose-7-phosphate:thiamin diphosphate glycolaldehydetransferase, EC 2.2.1.1
   TPP + Sedoheptulose7-phosphate <-> 2-(1,2-Dihydroxyethyl)-TPP + alpha-D-Ribose 5-phosphate  (cytosol)
   Genes: CP102288_1_705

Genes: CP102288_1_705, CP102288_1_366

Subsystem: pentose phosphate pathway (non-oxidative branch)